A KEGG organism pathway
Organism: Staphylococcus aureus subsp. aureus SA40 (CA-MRSA) (Prokaryotes > Bacteria > Bacilli > Staphylococcus)
Derived from the reference map by orthology, which does not show that the pathway is active here.

## Reaction sequence 1
(1) D-Fructose 6-phosphate => D-Glucosamine 6-phosphate. L-Glutamine + D-Fructose 6-phosphate <=> L-Glutamate + D-Glucosamine 6-phosphate (R00768, EC 2.6.1.16). Catalysed by glutamine---fructose-6-phosphate transaminase (isomerizing): glmS (SA40_1911).
(2) D-Glucosamine 6-phosphate => alpha-D-Glucosamine 1-phosphate. alpha-D-Glucosamine 1-phosphate <=> D-Glucosamine 6-phosphate (R02060, EC 5.4.2.10). Catalysed by phosphoglucosamine mutase: SA40_1917.
(3) alpha-D-Glucosamine 1-phosphate => N-Acetyl-alpha-D-glucosamine 1-phosphate. Acetyl-CoA + alpha-D-Glucosamine 1-phosphate <=> CoA + N-Acetyl-alpha-D-glucosamine 1-phosphate (R05332, EC 2.3.1.157). Catalysed by bifunctional UDP-N-acetylglucosamine pyrophosphorylase / glucosamine-1-phosphate N-acetyltransferase: gcaD (SA40_0438).
(4) N-Acetyl-alpha-D-glucosamine 1-phosphate => UDP-N-acetyl-alpha-D-glucosamine. UTP + N-Acetyl-alpha-D-glucosamine 1-phosphate <=> Diphosphate + UDP-N-acetyl-alpha-D-glucosamine (R00416, EC 2.7.7.23). Catalysed by bifunctional UDP-N-acetylglucosamine pyrophosphorylase / glucosamine-1-phosphate N-acetyltransferase: gcaD.
(5) UDP-N-acetyl-alpha-D-glucosamine => UDP-N-acetyl-3-(1-carboxyvinyl)-D-glucosamine. Phosphoenolpyruvate + UDP-N-acetyl-alpha-D-glucosamine <=> UDP-N-acetyl-3-(1-carboxyvinyl)-D-glucosamine + Orthophosphate (R00660, EC 2.5.1.7). Catalysed by UDP-N-acetylglucosamine 1-carboxyvinyltransferase: murA1 (SA40_1859), murA2 (SA40_1883).
(6) UDP-N-acetyl-3-(1-carboxyvinyl)-D-glucosamine => UDP-N-acetylmuramate. UDP-N-acetylmuramate + NAD+ <=> UDP-N-acetyl-3-(1-carboxyvinyl)-D-glucosamine + NADH + H+ (R03191, EC 1.3.1.98). Catalysed by UDP-N-acetylmuramate dehydrogenase: murB (SA40_0677). Alternatively: UDP-N-acetylmuramate + NADP+ <=> UDP-N-acetyl-3-(1-carboxyvinyl)-D-glucosamine + NADPH + H+ (R03192, EC 1.3.1.98). Catalysed by UDP-N-acetylmuramate dehydrogenase: murB.

## Reaction sequence 2
(1) UDP-N-acetyl-alpha-D-glucosamine => UDP-2-acetamido-2,6-dideoxy-beta-L-arabino-hexos-4-ulose. UDP-N-acetyl-alpha-D-glucosamine <=> UDP-2-acetamido-2,6-dideoxy-beta-L-arabino-hexos-4-ulose + H2O (R09697, EC 4.2.1.115). Catalysed by UDP-N-acetylglucosamine 4,6-dehydratase: capE (SA40_0120).
(2) UDP-2-acetamido-2,6-dideoxy-beta-L-arabino-hexos-4-ulose <=> UDP-2-acetamido-2,6-dideoxy-beta-L-lyxo-4-hexulose (R12553, EC 1.1.1.367). Catalysed by UDP-2-acetamido-2,6-beta-L-arabino-hexul-4-ose reductase: capF (SA40_0121).
(3) UDP-2-acetamido-2,6-dideoxy-beta-L-lyxo-4-hexulose => UDP-2-acetamido-2,6-dideoxy-beta-L-talose. UDP-2-acetamido-2,6-dideoxy-beta-L-lyxo-4-hexulose + NADPH + H+ <=> UDP-2-acetamido-2,6-dideoxy-beta-L-talose + NADP+ (R12552, EC 1.1.1.367). Catalysed by UDP-2-acetamido-2,6-beta-L-arabino-hexul-4-ose reductase: capF.
(4) UDP-2-acetamido-2,6-dideoxy-beta-L-talose <=> UDP-N-acetyl-beta-L-fucosamine (R10676, EC 5.1.3.28). Catalysed by UDP-N-acetyl-L-fucosamine synthase: capG (SA40_0122).

## Reaction sequence 3
(1) alpha-D-Glucose => alpha-D-Glucose 6-phosphate. ATP + alpha-D-Glucose <=> ADP + alpha-D-Glucose 6-phosphate (R01786, EC 2.7.1.2). Catalysed by glucokinase: glkA (SA40_1418).
(2) alpha-D-Glucose 6-phosphate => D-Glucose 1-phosphate. D-Glucose 1-phosphate <=> alpha-D-Glucose 6-phosphate (R00959, EC 5.4.2.2). Catalysed by phosphoglucomutase: SA40_2241.
(3) D-Glucose 1-phosphate => UDP-glucose. UTP + D-Glucose 1-phosphate <=> Diphosphate + UDP-glucose (R00289, EC 2.7.7.9). Catalysed by UTP--glucose-1-phosphate uridylyltransferase: gtaB (SA40_2248).

## Reaction sequence 4
(1) UDP-N-acetyl-alpha-D-glucosamine <=> UDP-N-acetyl-D-mannosamine (R00420, EC 5.1.3.14). Catalysed by UDP-N-acetylglucosamine 2-epimerase (non-hydrolysing): capP (SA40_0131), mnaA (SA40_1870).
(2) UDP-N-acetyl-D-mannosamine => UDP-N-acetyl-D-mannosaminouronate. UDP-N-acetyl-D-mannosamine + 2 NAD+ + H2O <=> UDP-N-acetyl-D-mannosaminouronate + 2 NADH + 2 H+ (R03317, EC 1.1.1.336). Catalysed by UDP-N-acetyl-D-mannosaminuronic acid dehydrogenase: capO (SA40_0130).

## Further reactions
UDP-N-acetyl-alpha-D-glucosamine => UDP-2-acetamido-4-dehydro-2,6-dideoxyglucose. UDP-N-acetyl-alpha-D-glucosamine <=> UDP-2-acetamido-4-dehydro-2,6-dideoxyglucose + H2O (R10266, EC 4.2.1.135). Catalysed by UDP-N-acetylglucosamine 4,6-dehydratase: capD (SA40_0119).
D-Fructose 6-phosphate <=> D-Mannose 6-phosphate. D-Mannose 6-phosphate <=> D-Fructose 6-phosphate (R00772, EC 5.3.1.8). Catalysed by mannose-6-phosphate isomerase: SA40_1902, pmi (SA40_2398).
UDP-glucose <=> UDP-alpha-D-galactose (R00291, EC 5.1.3.2). Catalysed by UDP-glucose 4-epimerase: SA40_0095.
alpha-D-Glucose 6-phosphate <=> D-Fructose 6-phosphate (R13199, EC 5.3.1.9). Catalysed by glucose-6-phosphate isomerase: SA40_0829.
D-Fructose => D-Fructose 6-phosphate. ATP + D-Fructose <=> ADP + D-Fructose 6-phosphate (R00760, EC 2.7.1.4). Catalysed by fructokinase: SA40_1796.

This pathway is Biosynthesis of nucleotide sugars - Staphylococcus aureus subsp. aureus SA40 (CA-MRSA).
KEGG pathway saus01250
Class: Pathway map

## Modules complete in this genome
UDP-Glc biosynthesis, Glc => UDP-Glc (M00549)
UDP-L-FucNAc biosynthesis, UDP-GlcNAc => UDP-L-FucNAc (M00923)
UDP-GlcNAc biosynthesis, prokaryotes, Fru-6P => UDP-GlcNAc (M00909)
UDP-MurNAc biosynthesis, Fru-6P => UDP-MurNAc (M00995)
UDP-ManNAcA biosynthesis, UDP-GlcNAc => UDP-ManNAcA (M01014)
